A KEGG organism pathway
Organism: Campylobacter jejuni subsp. jejuni 81116 (Prokaryotes > Bacteria > Campylobacterota > Campylobacter)
Projected from a reference pathway through KEGG orthologs, so not all of it need apply to this organism.

[Reactions]
- Phenol => 4-Hydroxybenzoate. 4-Hydroxybenzoate <=> Phenol + CO2 (R01238, EC 4.1.1.61). Catalysed by flavin prenyltransferase: C8J_0719.
- Benzonitrile => Benzoate. Benzonitrile + 2 H2O <=> Benzoate + Ammonia (R05591, EC 3.5.5.1). Catalysed by nitrilase: C8J_0997.

Name of this pathway: Aminobenzoate degradation - Campylobacter jejuni subsp. jejuni 81116
KEGG pathway cju00627
Class: Metabolism > Xenobiotics biodegradation and metabolism
